Path2Models BMID000000142708: Histidine metabolism
Organism: Oligotropha carboxidovorans (strain ATCC 49405 / DSM 1227 / OM5)
19 reactions and 25 genes.
The model assigns no subsystems; reactions are grouped by the KEGG pathway of their KEGG reaction, so a group may be only a fragment of its pathway. Arrows are two-way because the pipeline did not curate directions.

1. N-Methylhistamine:oxygen oxidoreductase (deaminating) (copper-containing) (MNXR3522_i), EC 1.4.3.4
   H2O + N(tele)-methylhistaminium + dioxygen ⇌ NH4(+) + hydrogen peroxide + 1-methylimidazole-4-acetaldehyde  (intracellular)
   Genes: OCA5_c02180

2. R00270 (MNXR14553_i)
   H(+) + H2O + 4-oxoglutaramate ⇌ H(+) + NH4(+) + 2-oxoglutarate  (intracellular)

3. 5-Amino-2-oxopentanoate:2-oxoglutarate aminotransferase (MNXR31722_i), EC 2.6.1.9
   3-(imidazol-4-yl)-2-oxopropyl phosphate(2-) + L-glutamate ⇌ L-histidinol phosphate(1-) + 2-oxoglutarate  (intracellular)
   Genes: OCA5_c31790 or MetaCyc_GJPZ_3177_MONOMER

4. L-Histidinol-phosphate phosphohydrolase (MNXR2969_i), EC 3.1.3.15
   L-histidinol(1+) + phosphate ⇌ L-histidinol phosphate(1-) + H2O  (intracellular)
   Genes: MetaCyc_GJPZ_136_MONOMER

5. N-Formimino-L-glutamate iminohydrolase (MNXR2274_i), EC 3.5.3.13
   H2O + N-formimidoyl-L-glutamate(1-) ⇌ N-formyl-L-glutamate(2-) + NH4(+)  (intracellular)

6. N-Formyl-L-glutamate amidohydrolase (MNXR31971_i), EC 3.5.1.68
   formate + L-glutamate ⇌ N-formyl-L-glutamate(2-) + H2O  (intracellular)
   Genes: MetaCyc_GJPZ_3006_MONOMER

7. L-histidine ammonia-lyase (urocanate-forming) (MNXR2963_i), EC 4.3.1.3
   NH4(+) + trans-urocanate ⇌ L-histidine zwitterion  (intracellular)

8. L-histidinal:NAD+ oxidoreductase (MNXR59227_i), EC 1.1.1.23
   H2O + L-histidinal + NAD(+) ⇌ 2 H(+) + NADH(2-) + L-histidine zwitterion  (intracellular)
   Genes: OCA5_c32200 or MetaCyc_GJPZ_3218_MONOMER

9. L-Histidinol:NAD+ oxidoreductase (MNXR58251_i), EC 1.1.1.23
   H(+) + NADH(2-) + L-histidinal ⇌ L-histidinol(1+) + NAD(+)  (intracellular)
   Genes: OCA5_c32200 or MetaCyc_GJPZ_3218_MONOMER

10. Imidazole acetaldehyde:NAD+ oxidoreductase (MNXR3098_i), EC 1.2.1.3
   2 H(+) + NADH(2-) + imidazole-4-acetate ⇌ imidazole-4-acetaldehyde + H2O + NAD(+)  (intracellular)
   Genes: MetaCyc_GJPZ_2863_MONOMER

11. 1-(5-phospho-D-ribosyl)-ATP:diphosphate phospho-alpha-D-ribosyl-transferase (MNXR55088_i), EC 2.4.2.17
   ATP + 5-phosphoribosyl diphosphate ⇌ diphosphate(3-) + 1-(5-phospho-D-ribosyl)-ATP  (intracellular)
   Genes: OCA5_c08520 or OCA5_c08530 or MetaCyc_GJPZ_853_MONOMER or MetaCyc_GJPZ_852_MONOMER

12. Phosphoribosyl-ATP pyrophosphohydrolase (MNXR4426_i), EC 3.6.1.31
   H(+) + diphosphate(3-) + 1-(5-phosphoribosyl)-5'-AMP ⇌ 1-(5-phospho-D-ribosyl)-ATP + H2O  (intracellular)
   Genes: OCA5_c01310 or OCA5_c07460 or MetaCyc_GJPZ_131_MONOMER or MetaCyc_GJPZ_746_MONOMER

13. D-erythro-1-(Imidazol-4-yl)glycerol 3-phosphate hydro-lyase (MNXR3090_i), EC 4.2.1.19
   3-(imidazol-4-yl)-2-oxopropyl phosphate(2-) + H2O ⇌ D-erythro-1-(imidazol-4-yl)glycerol 3-phosphate(2-)  (intracellular)
   Genes: OCA5_c01360 or MetaCyc_GJPZ_136_MONOMER

14. R04558 (MNXR31741_i), EC 2.4.2.-, 4.1.3.-
   H(+) + D-erythro-1-(imidazol-4-yl)glycerol 3-phosphate(2-) + 5-amino-1-(5-phospho-D-ribosyl)imidazole-4-carboxamide(2-) + L-glutamate ⇌ 5-[(5-phospho-1-deoxy-D-ribulos-1-ylimino)methylamino]-1-(5-phospho-D-ribosyl)imidazole-4-carboxamide + L-glutamine zwitterion  (intracellular)
   Genes: OCA5_c01320 or OCA5_c01340 or MetaCyc_GJPZ_132_MONOMER or MetaCyc_GJPZ_134_MONOMER

15. N-(5'-Phospho-D-ribosylformimino)-5-amino-1- (5''-phospho-D-ribosyl)-4-imidazolecarboxamide ketol-isomerase (MNXR4439_i), EC 5.3.1.16
   1-(5-phospho-D-ribosyl)-5-[(5-phospho-D-ribosylamino)methylideneamino]imidazole-4-carboxamide(4-) ⇌ 5-[(5-phospho-1-deoxy-D-ribulos-1-ylimino)methylamino]-1-(5-phospho-D-ribosyl)imidazole-4-carboxamide  (intracellular)
   Genes: OCA5_c01330 or MetaCyc_GJPZ_133_MONOMER

16. 1-(5-phospho-D-ribosyl)-AMP 1,6-hydrolase (MNXR4424_i), EC 3.5.4.19
   1-(5-phospho-D-ribosyl)-5-[(5-phospho-D-ribosylamino)methylideneamino]imidazole-4-carboxamide(4-) ⇌ 1-(5-phosphoribosyl)-5'-AMP + H2O  (intracellular)
   Genes: OCA5_c23770 or MetaCyc_GJPZ_2377_MONOMER

17. 4-imidazolone-5-propanoate amidohydrolase (MNXR55662_i), EC 3.5.2.7
   H(+) + H2O + 4-Imidazolone-5-propanoate ⇌ H(+) + N-formimidoyl-L-glutamate(1-)  (intracellular)

18. 4,5-Dihydro-4-oxo-5-imidazolepropanoate hydro-lyase (MNXR56038_i), EC 4.2.1.49
   H(+) + 4-Imidazolone-5-propanoate ⇌ H(+) + H2O + trans-urocanate  (intracellular)

19. R04282 (MNXR59621_i)
   H(+) + H2O + 4-Imidazolone-5-propanoate ⇌ H(+) + formyl-isoglutamine  (intracellular)

Genes: OCA5_c02180, OCA5_c08520, OCA5_c08530, MetaCyc_GJPZ_853_MONOMER, MetaCyc_GJPZ_852_MONOMER, OCA5_c32200, MetaCyc_GJPZ_3218_MONOMER, OCA5_c31790, MetaCyc_GJPZ_3177_MONOMER, OCA5_c01360, MetaCyc_GJPZ_136_MONOMER, OCA5_c01330, MetaCyc_GJPZ_133_MONOMER, OCA5_c23770, MetaCyc_GJPZ_2377_MONOMER, OCA5_c01310, OCA5_c07460, MetaCyc_GJPZ_131_MONOMER, MetaCyc_GJPZ_746_MONOMER, OCA5_c01320, OCA5_c01340, MetaCyc_GJPZ_132_MONOMER, MetaCyc_GJPZ_134_MONOMER, MetaCyc_GJPZ_3006_MONOMER, MetaCyc_GJPZ_2863_MONOMER